2,4-dinitrotoluene degradation in an organism or community that the file does not name
Subsystem of agita_genomic (mishakula-group/Dechloromonas_agitata_GSM), a genome-scale metabolic model of an organism or community that the file does not name. It holds 3 reactions and 1 gene.

reaction | equation | compartment | EC | gene rule | PMID
2-Methyl-3-oxopropanoate:NAD+ oxidoreductase (CoA-propanoylating) | NAD-c0 + CoA-c0 + 3-Oxo-2-methylpropanoate-c0 => CO2-c0 + NADH-c0 + Propionyl-CoA-c0 | cytosol | 1.2.1.27 | NZ_KI912532_1_1338042_1336603 | -
3-Oxopropanoate:NAD+ oxidoreductase (decarboxylating, CoA-acetylating) | H2O-c0 + NAD-c0 + CoA-c0 + 3-Oxo-2-methylpropanoate-c0 => H+-c0 + NADH-c0 + H2CO3-c0 + Propionyl-CoA-c0 | cytosol | 1.2.1.27 | NZ_KI912532_1_1338042_1336603 | -
(S)-Methylmalonate semialdehyde:NAD+ oxidoreductase (CoA-propanoylating) | NAD-c0 + CoA-c0 + (S)-Methylmalonate semialdehyde-c0 => CO2-c0 + NADH-c0 + Propionyl-CoA-c0 | cytosol | 1.2.1.27 | NZ_KI912532_1_1338042_1336603 | -